Tyrosine Tryptophan and Phenylalanine Metabolism in an organism or community that the file does not name
Subsystem of iEZ481_PCA_Gluc (JuBiotech/Supplement_to_Heinzel_et_al._MaxEnt_2024), a genome-scale metabolic model of an organism or community that the file does not name. It holds 17 reactions and 18 genes.

reaction | equation | compartment | EC | gene rule | PMID
aroG | h2o + pep + e4p => 3 h + pi + 2dda7p | cytoplasm | - | aroG | -
aroB | 2dda7p => 3 h + pi + 3dhq | cytoplasm | - | aroB | -
aroQ | 3dhq => h2o + 3dhsk | cytoplasm | - | aroQ | -
aroE | h + nadph + 3dhsk => nadp + skm | cytoplasm | - | aroE | -
aroK | atp + skm => adp + skm5p | cytoplasm | - | aroK | -
aroA | pep + skm5p => 3 h + pi + 3psme | cytoplasm | - | aroA | -
aroC | 3psme => 3 h + pi + chor | cytoplasm | - | aroC | -
csm | chor => pphn | cytoplasm | - | csm | -
tyrA | nad + pphn => h + nadh + co2 + 34hpp | cytoplasm | - | tyrA | -
r2_6_1_57 | glu-L + 34hpp => akg + tyr-L | cytoplasm | - | r2_6_1_57 | -
NCgl0215 | glu-L + phpyr <=> akg + phe-L | cytoplasm | - | NCgl0215_NCgl2020 | -
pheA | pphn => h2o + co2 + phpyr | cytoplasm | - | pheA | -
trpEG | gln-L + chor => pyr + glu-L + anth | cytoplasm | - | trpE and trpG | -
trpD | prpp + anth => ppi + pran | cytoplasm | - | trpD | -
trpC | pran => 2cpr5p | cytoplasm | - | trpC | -
trpA | 2cpr5p => h2o + co2 + 3ig3p | cytoplasm | - | trpA | -
trpB | ser-L + 3ig3p <=> h2o + g3p + trp-L | cytoplasm | - | trpB | -